Arachidonic acid metabolism in Herbaspirillum seropedicae (strain SmR1)
Subsystem of Path2Models BMID000000142011, a genome-scale metabolic model of Herbaspirillum seropedicae (strain SmR1). It holds 3 reactions and 5 genes.
The model assigns no subsystems; reactions are grouped by the KEGG pathway of their KEGG reaction, so a group may be only a fragment of its pathway. Arrows are two-way because the pipeline did not curate directions.

- 15(S)-HPETE(1-) + 2 glutathione ⇌ glutathione disulfide(2-) + H2O + 15(S)-HETE(1-) in the intracellular. Glutathione: 15-HPETE oxidoreductase (EC 1.11.1.9), encoded by Hsero_3805.
- 2 glutathione + 5(S)-HPTE ⇌ glutathione disulfide(2-) + H2O + 5-hydroxy-6E,8Z,11Z,14Z-icosatetraenoate in the intracellular. Glutathione: 5-HPETE oxidoreductase (EC 1.11.1.9), encoded by Hsero_3805.
- H(+) + an L-amino acid + leukotriene C4 ⇌ 5-L-glutamyl amino acid + leukotriene D4 in the intracellular. (5-Glutamyl)-peptide:amino-acid 5-glutamyltransferase (EC 2.3.2.2), encoded by Hsero_1089 or Hsero_3781 or MetaCyc_GCTT_1089_MONOMER or MetaCyc_GCTT_3781_MONOMER.

Genes: Hsero_3805, Hsero_1089, Hsero_3781, MetaCyc_GCTT_1089_MONOMER, MetaCyc_GCTT_3781_MONOMER